FATTY ACID METABOLISM in an organism or community that the file does not name (part 6 of 8)
Subsystem of reduced_model_S22 (LewisLabUCSD/iCHO3K), a genome-scale metabolic model of an organism or community that the file does not name. It holds 1377 reactions and 130 genes.

- NAD+ + (s)-3-hydroxydecanoyl-coa <-> H+ + NADH + 3-oxodecanoyl-coa in the cytosol. GapFill-R04743, encoded by Ehhadh or Hadha or Hadh.
- H+ + nervonyl coenzyme a + malonyl coa c24h33n7o19p3s -> co2 + CoA + 3-oxo-hexacosenoyl coenzyme a in the cytosol. Very-Long-Chain 3-Oxoacyl Coenzyme A Synthase, encoded by Elovl5 or Elovl1 or Elovl4 or Elovl3 or Elovl7 or LOC100763438 or Elovl2.
- H+ + NADPH + 3-oxo-hexacosenoyl coenzyme a -> NADP+ + 3(s)-hydroxy-hexacosenoyl coenzyme a in the cytosol. Very-Long-Chain 3-Oxoacyl Coenzyme A Reductase, encoded by Hsd17b12.
- 3(s)-hydroxy-hexacosenoyl coenzyme a -> h2o + trans,cis-2,17-hexacosadienoyl coenzyme a in the cytosol. Very-Long-Chain (3R)-3-Hydroxyacyl Coenzyme A Dehydratase, encoded by Hacd3 or Higd2a or Hacd1 or Hacd4 or Hacd2.
- H+ + NADPH + trans,cis-2,17-hexacosadienoyl coenzyme a -> NADP+ + 17z-hexacosenoyl coenzyme a in the cytosol. Very-Long-Chain Enoyl Coenzyme A Reductase, encoded by Tecr or Tecrl.
- atp c10h12n5o13p3 + CoA + 17z-hexacosenoic acid <-> amp c10h12n5o7p + diphosphate + 17z-hexacosenoyl coenzyme a in the cytosol. Long-Chain-Fatty-Acid Coenzyme A Ligase, encoded by Acsl4 or Acsbg1 or Acsl3 or Acsbg2 or Slc27a2 or Acsl1 or Acsl6 or Acsl5.
- h2o + 17z-hexacosenoyl coenzyme a -> H+ + CoA + 17z-hexacosenoic acid in the cytosol. Palmitoyl Coenzyme A Hydrolase, encoded by LOC100753222 or LOC100753824 or Acot7 or Baat or LOC100756541 or Them5 or Them4 or LOC100772859 or LOC100773433 or LOC118238884.
- H+ + malonyl coa c24h33n7o19p3s + 6Z,9Z-octadecadienoyl-CoA -> co2 + CoA + 3-oxo-eicosadienoyl coenzyme a in the cytosol. Very-Long-Chain 3-Oxoacyl Coenzyme A Synthase, encoded by Elovl5 or Elovl1 or Elovl4 or Elovl3 or Elovl7 or LOC100763438 or Elovl2.
- H+ + NADPH + 3-oxo-eicosadienoyl coenzyme a -> NADP+ + 3(s)-hydroxy-3-oxo-eicosadienoyl coenzyme a in the cytosol. Very-Long-Chain 3-Oxoacyl Coenzyme A Reductase, encoded by Hsd17b12.
- 3(s)-hydroxy-3-oxo-eicosadienoyl coenzyme a -> h2o + trans,cis-2,8,11-eicosatrienoyl coenzyme a in the cytosol. Very-Long-Chain (3R)-3-Hydroxyacyl Coenzyme A Dehydratase, encoded by Hacd3 or Higd2a or Hacd1 or Hacd4 or Hacd2.
- H+ + NADPH + trans,cis-2,8,11-eicosatrienoyl coenzyme a -> NADP+ + 8z,11z-eicosadienoyl coenzyme a in the cytosol. Very-Long-Chain Enoyl Coenzyme A Reductase, encoded by Tecr or Tecrl.
- atp c10h12n5o13p3 + CoA + 8z,11z-eicosadienoic acid <-> amp c10h12n5o7p + diphosphate + 8z,11z-eicosadienoyl coenzyme a in the cytosol. Long-Chain-Fatty-Acid Coenzyme A Ligase, encoded by Acsl4 or Acsbg1 or Acsl3 or Acsbg2 or Slc27a2 or Acsl1 or Acsl6 or Acsl5.
- h2o + 8z,11z-eicosadienoyl coenzyme a -> H+ + CoA + 8z,11z-eicosadienoic acid in the cytosol. Palmitoyl Coenzyme A Hydrolase, encoded by LOC100753222 or LOC100753824 or Acot7 or Baat or LOC100756541 or Them5 or Them4 or LOC100772859 or LOC100773433 or LOC118238884.
- H+ + o2 + NADPH + 8z,11z-eicosadienoyl coenzyme a -> 2 h2o + NADP+ + 5z,8z,11z-eicosatrienoyl coenzyme a in the cytosol. HMR 2365, encoded by Fads2 or Fads1 or Fads3.
- atp c10h12n5o13p3 + CoA + 5z,8z,11z-eicosatrienoic acid <-> amp c10h12n5o7p + H+ + diphosphate + 5z,8z,11z-eicosatrienoyl coenzyme a in the cytosol. Long-Chain-Fatty-Acid Coenzyme A Ligase, encoded by Acsl4 or Acsbg1 or Acsl3 or Acsbg2 or Slc27a2 or Acsl1 or Acsl6 or Acsl5.
- h2o + 5z,8z,11z-eicosatrienoyl coenzyme a -> CoA + 5z,8z,11z-eicosatrienoic acid in the cytosol. Palmitoyl Coenzyme A Hydrolase, encoded by LOC100753222 or LOC100753824 or Acot7 or Baat or LOC100756541 or Them5 or Them4 or LOC100772859 or LOC100773433 or LOC118238884.
- H+ + malonyl coa c24h33n7o19p3s + cis,cis-11,14-eicosadienoyl-coa -> co2 + CoA + 3-oxodocasa-cis,cis-13,16-dienoyl coenzyme a in the cytosol. Very-Long-Chain 3-Oxoacyl Coenzyme A Synthase, encoded by Elovl5 or Elovl1 or Elovl4 or Elovl3 or Elovl7 or LOC100763438 or Elovl2.
- H+ + NADPH + 3-oxodocasa-cis,cis-13,16-dienoyl coenzyme a -> NADP+ + (3s)-hydroxy-docasa-cis,cis-13,16-dienoyl coenzyme a in the cytosol. Very-Long-Chain 3-Oxoacyl Coenzyme A Reductase, encoded by Hsd17b12.
- (3s)-hydroxy-docasa-cis,cis-13,16-dienoyl coenzyme a -> h2o + trans,cis,cis-2,13,16-docasatrienoyl coenzyme a in the cytosol. Very-Long-Chain (3R)-3-Hydroxyacyl Coenzyme A Dehydratase, encoded by Hacd3 or Higd2a or Hacd1 or Hacd4 or Hacd2.
- H+ + NADPH + trans,cis,cis-2,13,16-docasatrienoyl coenzyme a -> NADP+ + 13z,16z-docosadienoyl coenzyme a in the cytosol. Very-Long-Chain Enoyl Coenzyme A Reductase, encoded by Tecr or Tecrl.
- atp c10h12n5o13p3 + CoA + 13z,16z-docosadienoic acid <-> amp c10h12n5o7p + diphosphate + 13z,16z-docosadienoyl coenzyme a in the cytosol. Long-Chain-Fatty-Acid Coenzyme A Ligase, encoded by Acsl4 or Acsbg1 or Acsl3 or Acsbg2 or Slc27a2 or Acsl1 or Acsl6 or Acsl5.
- h2o + 13z,16z-docosadienoyl coenzyme a -> H+ + CoA + 13z,16z-docosadienoic acid in the cytosol. Palmitoyl Coenzyme A Hydrolase, encoded by LOC100753222 or LOC100753824 or Acot7 or Baat or LOC100756541 or Them5 or Them4 or LOC100772859 or LOC100773433 or LOC118238884.
- 20 H+ + 14 NADPH + acetyl-coa + 7 malonyl coa c24h33n7o19p3s -> 6 h2o + 7 co2 + 14 NADP+ + 8 CoA + hexadecanoate (n-c16:0) in the cytosol. b-ketoacyl synthetase (palmitate, n-C16:0) (EC 2.3.1.41, 2.3.1.85), encoded by Fasn or (Fasn and LOC100763438) or Elovl5 or Elovl2.
- H+ + gamma-linolenoyl-coa + malonyl coa c24h33n7o19p3s -> co2 + CoA + 3-oxo-dihomo-gama-linolenoyl-coa in the cytosol. RE3103, encoded by Elovl4 or LOC100763438 or Elovl5 or Elovl2.
- H+ + linoleic coenzyme a + malonyl coa c24h33n7o19p3s -> co2 + CoA + 3-oxoeicosa-cis,cis-11,14-dienoyl-coa in the cytosol. RE3161, encoded by Elovl4 or LOC100763438 or Elovl5 or Elovl2.
- H+ + NADPH + 3-oxoeicosa-cis,cis-11,14-dienoyl-coa <-> NADP+ + (3s)-hydroxy-eicosa-cis,cis-11,14-dienoyl coenzyme a in the cytosol. RE3162, no gene assigned.
- (3s)-hydroxy-eicosa-cis,cis-11,14-dienoyl coenzyme a <-> h2o + trans,cis,cis-2,11,14-eicosatrienoyl-coa in the cytosol. RE3163, no gene assigned.
- h2o + trans,cis,cis-2,11,14-eicosatrienoyl-coa -> H+ + CoA + trans,cis,cis-2,11,14-eicosatrienoic acid in the cytosol. Hydrolysis of Trans, Cis, Cis-2, 11, 14-Eicosatrienoyl Coenzyme A to Trans, Cis, Cis-2, 11, 14-Eicosatrienoic Acid, encoded by LOC100753824 or Acot7 or Acot11 or Acot13.
- H+ + dihomo-gamma-linolenyl coenzyme a + malonyl coa c24h33n7o19p3s -> co2 + CoA + 3-oxo-docosa-cis,cis,cis-10,13,16-trienoyl-coa in the cytosol. RE3165, encoded by Elovl4 or LOC100763438 or Elovl5 or Elovl2.
- H+ + NADPH + 3-oxo-docosa-cis,cis,cis-10,13,16-trienoyl-coa <-> NADP+ + 3(s)-hydroxy-10,13,16-all-cis-docosatrienoyl-coa in the cytosol. RE3166, no gene assigned.
- 3(s)-hydroxy-10,13,16-all-cis-docosatrienoyl-coa <-> h2o + trans,cis,cis,cis-2,10,13,16-docosatetraenoyl-coa in the cytosol. RE3167, no gene assigned.
- H+ + NADPH + trans,cis,cis,cis-2,10,13,16-docosatetraenoyl-coa <-> NADP+ + cis,cis,cis-10,13,16-docosatrienoyl-coa in the cytosol. RE3168, no gene assigned.
- atp c10h12n5o13p3 + CoA + 10z,13z,16z-docosatriynoic acid <-> amp c10h12n5o7p + diphosphate + cis,cis,cis-10,13,16-docosatrienoyl-coa in the cytosol. Long-Chain-Fatty-Acid Coenzyme A Ligase, encoded by Acsl4 or Acsbg1 or Acsl3 or Acsbg2 or Slc27a2 or Acsl1 or Acsl6 or Acsl5.
- h2o + cis,cis,cis-10,13,16-docosatrienoyl-coa -> H+ + CoA + 10z,13z,16z-docosatriynoic acid in the cytosol. Palmitoyl Coenzyme A Hydrolase, encoded by LOC100753222 or LOC100753824 or Acot7 or Baat or LOC100756541 or Them5 or Them4 or LOC100772859 or LOC100773433 or LOC118238884.
- H+ + octadecenoyl-coa (n-c18:1coa) + malonyl coa c24h33n7o19p3s -> co2 + CoA + (11Z)-3-oxoicosa-11-enoyl-CoA in the cytosol. RE3224, encoded by Elovl4 or LOC100763438 or Elovl5 or Elovl2.
- H+ + NADPH + (11Z)-3-oxoicosa-11-enoyl-CoA <-> NADP+ + 3(s)-hydroxy-11-cis-eicosenoyl-coa in the cytosol. RE3227, no gene assigned.
- 3(s)-hydroxy-11-cis-eicosenoyl-coa <-> h2o + trans,cis-2,11-eicosadienoyl-coa in the cytosol. RE3228, no gene assigned.
- H+ + NADPH + trans,cis-2,11-eicosadienoyl-coa <-> NADP+ + 11-cis-eicosenoyl-coa in the cytosol. RE3229, no gene assigned.
- atp c10h12n5o13p3 + CoA + 11-cis-eicosenoate <-> amp c10h12n5o7p + diphosphate + 11-cis-eicosenoyl-coa in the cytosol. Long-Chain-Fatty-Acid Coenzyme A Ligase, encoded by Acsl4 or Acsbg1 or Acsl3 or Acsbg2 or Slc27a2 or Acsl1 or Acsl6 or Acsl5.
- H+ + malonyl coa c24h33n7o19p3s + 11-cis-eicosenoyl-coa -> co2 + CoA + 3-oxo-13cis-docosenoyl-coa in the cytosol. RE3225, encoded by Elovl4 or LOC100763438 or Elovl5 or Elovl2.
- H+ + NADPH + 3-oxo-13cis-docosenoyl-coa <-> NADP+ + 3(s)-hydroxy-13cis-docosenoyl-coa in the cytosol. RE3230, no gene assigned.
- 3(s)-hydroxy-13cis-docosenoyl-coa <-> h2o + trans,cis-2,13-docosadienoyl-coa in the cytosol. RE3231, no gene assigned.
- H+ + NADPH + trans,cis-2,13-docosadienoyl-coa <-> NADP+ + Docosenoyl-CoA in the cytosol. RE3232, no gene assigned.
- H+ + Docosenoyl-CoA + malonyl coa c24h33n7o19p3s -> co2 + CoA + 3-oxo-cis-15-tetracosaenoyl-coa in the cytosol. RE3226, encoded by Elovl4 or LOC100763438 or Elovl5 or Elovl2.
- H+ + NADPH + 3-oxo-cis-15-tetracosaenoyl-coa <-> NADP+ + 3(s)-hydroxy-cis-15-tetracosaenoyl-coa in the cytosol. RE3234, no gene assigned.
- 3(s)-hydroxy-cis-15-tetracosaenoyl-coa <-> h2o + trans,cis-2,15-tetracosadienoyl-coa in the cytosol. RE3235, no gene assigned.
- H+ + NADPH + trans,cis-2,15-tetracosadienoyl-coa <-> NADP+ + nervonyl coenzyme a in the cytosol. RE3236, no gene assigned.
- h2o + nervonyl coenzyme a -> H+ + CoA + nervonic acid in the cytosol. acyl-coenzyme A thioesterase (n-C24:1CoA), encoded by Acot7 or Acot11 or Acot13 or LOC100773433.
- atp c10h12n5o13p3 + CoA + nervonic acid -> amp c10h12n5o7p + diphosphate + nervonyl coenzyme a in the cytosol. fatty-acid--CoA ligase, encoded by Slc27a1 or Slc27a2 or Slc27a3 or Slc27a4 or Slc27a5 or Slc27a6.
- h2o + Docosenoyl-CoA <-> H+ + CoA + 13z)-13-docosenoic acid in the cytosol. acyl-coenzyme A thioesterase (n-C22:1CoA), encoded by Acot7 or Acot11 or Acot13 or LOC100773433.
- atp c10h12n5o13p3 + CoA + 13z)-13-docosenoic acid -> amp c10h12n5o7p + diphosphate + Docosenoyl-CoA in the cytosol. fatty-acid--CoA ligase (n-C22:1), encoded by Acsl4 or Acsbg1 or Acsl3 or Acsbg2 or Slc27a2 or Acsl1 or Acsl6 or Acsl5.
- h2o + 11-cis-eicosenoyl-coa <-> H+ + CoA + 11-cis-eicosenoate in the cytosol. RE3238, no gene assigned.
- H+ + hexadec-2-enoyl-CoA + malonyl coa c24h33n7o19p3s -> co2 + CoA + 3-oxo-(9Z)-octadecenoyl-CoA in the cytosol. RE3241, encoded by Elovl4 or LOC100763438 or Elovl5 or Elovl2.
- H+ + NADPH + 3-oxo-(9Z)-octadecenoyl-CoA <-> NADP+ + (S)-3-hyroxy-(9Z)-octadecenoyl-CoA in the cytosol. RE3242, no gene assigned.
- (S)-3-hyroxy-(9Z)-octadecenoyl-CoA <-> h2o + (2E,9Z)-octadecadienoyl-CoA(4-) in the cytosol. RE3243, no gene assigned.
- H+ + NADPH + (2E,9Z)-octadecadienoyl-CoA(4-) <-> NADP+ + octadecenoyl-coa (n-c18:1coa) in the cytosol. RE3244, no gene assigned.
- H+ + o2 + NADPH + octadecenoyl-coa (n-c18:1coa) -> 2 h2o + NADP+ + 6Z,9Z-octadecadienoyl-CoA in the cytosol. HMR 2359, encoded by Fads2 or Fads1 or Fads3.
- h2o + 6Z,9Z-octadecadienoyl-CoA -> H+ + CoA + linoelaidic acid (all trans c18:2) in the cytosol. acyl-CoA thioesterase (C18:22), encoded by Acot7 or Acot11 or Acot13 or LOC100773433.
- atp c10h12n5o13p3 + CoA + linoelaidic acid (all trans c18:2) -> amp c10h12n5o7p + diphosphate + 6Z,9Z-octadecadienoyl-CoA in the cytosol. fatty-acid--CoA ligase, encoded by Acsl1 or Acsl3 or Acsbg1 or Acsl4 or Acsl6 or LOC100772169 or Acsbg2 or Acsl5 or LOC100773414 or Slc27a3.
- FAD + 9-octadecenoyl-coa; cis-9-octadecenoyl-coa -> FADH2 + (2E,9Z)-octadecadienoyl-CoA(4-) in the mitochondrion. acyl-CoA dehydrogenase (n-9,C18:1), encoded by Acadl or Acadvl or Acad9.
- FAD -> FADH2 in the mitochondrion. acyl-CoA dehydrogenase (n-3,C18:3), encoded by Acadl or Acadvl or Acad9.
- o2 + eicosatetranoyl-coa; (8z,11z,14z,17z)-eicosatetraenoyl-coa -> hydrogen peroxide + eicosa-2e,8z,11z,14z,17z-pentaenoyl-coa in the peroxisome. acyl-CoA oxidase (n-3,C20:4), encoded by Acox1.
- h2o + eicosa-2e,8z,11z,14z,17z-pentaenoyl-coa <-> 3(s)-hydroxy-all-cis-8,11,14,17-eicosatetraenoyl-coa in the peroxisome. 3-hydroxyacyl-CoA dehydratase (n-3,C20:4), encoded by Hsd17b4 or Ehhadh.
- NAD+ + 3(s)-hydroxy-all-cis-8,11,14,17-eicosatetraenoyl-coa -> H+ + NADH + 3-oxo-eicosa-8,11,14,17-all-cis-tetraenoyl-coa in the peroxisome. 3-hydroxyacyl-CoA dehydrogenase (n-3,C20:4), encoded by Hsd17b4 or Ehhadh.
- CoA + 3-oxo-eicosa-8,11,14,17-all-cis-tetraenoyl-coa -> acetyl-coa + stearidonyl coenzyme a in the peroxisome. acetyl-CoA C-acyltransferase (n-3,C20:4), encoded by LOC100754813 or LOC100753943.
- h2o + stearidonyl coenzyme a -> H+ + CoA + stearidonic acid c18:4, n-3 in the peroxisome. peroxisomal acyl-CoA thioesterase (C18:4), encoded by Them5 or LOC100773433.
- CoA + atp c10h12n5o13p3 + stearidonic acid c18:4, n-3 -> diphosphate + amp c10h12n5o7p + stearidonyl coenzyme a in the peroxisome. fatty-acid--CoA ligase (n-C18:4), encoded by Acsl1 or Acsl3 or Acsl4 or Acsl5 or Acsl6 or Acsbg1 or Acsbg2 or LOC100773414.
- 5 h2o + o2 + 5 CoA + 5 NAD+ + stearidonyl coenzyme a -> hydrogen peroxide + 5 H+ + 5 acetyl-coa + 5 NADH + octanoyl-coa (n-c8:0coa) in the peroxisome. Beta Oxidation of Long Chain Fatty Acid, encoded by (Acox1 and Hsd17b4 and LOC100754813) or (LOC100754813 and Acox1 and Ehhadh) or (Acox1 and LOC100754813 and Ehhadh) or (Hsd17b4 and LOC100754813 and Acox1).
- o2 + tetracosatetraenoyl coenzyme a -> hydrogen peroxide + 2-trans-9,12,15,18-all-cis-tetracosapentaenoyl-coa in the peroxisome. acyl-CoA oxidase (n-6,C24:4), encoded by Acox1.
- h2o + 2-trans-9,12,15,18-all-cis-tetracosapentaenoyl-coa <-> 3(s)-hydroxy-tetracosa-12,15,18,21-all-cis-tetraenoyl-coa in the peroxisome. 3-hydroxyacyl-CoA dehydratase (n-6,C24:4), encoded by Hsd17b4 or Ehhadh.
- NAD+ + 3(s)-hydroxy-tetracosa-12,15,18,21-all-cis-tetraenoyl-coa -> H+ + NADH + 3-oxo-tetracosa-9,12,15,18-all-cis-tetraenoyl-coa in the peroxisome. 3-hydroxyacyl-CoA dehydrogenase (n-6,C24:4), encoded by Hsd17b4 or Ehhadh.
- CoA + 3-oxo-tetracosa-9,12,15,18-all-cis-tetraenoyl-coa -> acetyl-coa + adrenyl coenzyme a in the peroxisome. acetyl-CoA C-acyltransferase (n-6,C24:4), encoded by LOC100754813 or LOC100753943.
- o2 + tetracosapentaenoyl coenzyme a, n-6 -> hydrogen peroxide + (6Z,9Z,12Z,15Z)-tetracosahexaenoyl-CoA in the peroxisome. acyl-CoA oxidase (n-6,C24:5), encoded by Acox1.
- h2o + (6Z,9Z,12Z,15Z)-tetracosahexaenoyl-CoA <-> (S)-3-hydroxy-(6Z,9Z,12Z,15Z,18Z)-tetracosapentaenoyl-CoA in the peroxisome. 3-hydroxyacyl-CoA dehydratase (n-6,C24:5), encoded by Hsd17b4 or Ehhadh.
- NAD+ + (S)-3-hydroxy-(6Z,9Z,12Z,15Z,18Z)-tetracosapentaenoyl-CoA -> H+ + NADH + (6Z,9Z,12Z,15Z,18Z)-3-oxotetracosapentaenoyl-CoA(4-) in the peroxisome. 3-hydroxyacyl-CoA dehydrogenase (n-6,C24:5), encoded by Hsd17b4 or Ehhadh.
- CoA + (6Z,9Z,12Z,15Z,18Z)-3-oxotetracosapentaenoyl-CoA(4-) -> acetyl-coa + docosa-4,7,10,13,16-pentaenoyl coenzyme a in the peroxisome. acetyl-CoA C-acyltransferase (n-6,C24:5), encoded by LOC100754813 or LOC100753943.
- o2 + tetracosahexaenoyl coenzyme a -> hydrogen peroxide + coa molecule that has a modified version of the same 24-carbon fatty acid, with a hydroxyl group added at the third carbon position in the peroxisome. acyl-CoA oxidase (n-3,C24:6), encoded by Acox1.
- h2o + coa molecule that has a modified version of the same 24-carbon fatty acid, with a hydroxyl group added at the third carbon position <-> (3s)-hydroxy-tetracosa-6,9,12,15,18,21-all-cis-hexaenoyl coenzyme a in the peroxisome. 3-hydroxyacyl-CoA dehydratase (n-3,C24:6), encoded by Hsd17b4 or Ehhadh.
- NAD+ + (3s)-hydroxy-tetracosa-6,9,12,15,18,21-all-cis-hexaenoyl coenzyme a -> H+ + NADH + 3-oxo-(6Z,9Z,12Z,15Z,18Z,21Z)-tetracosahexaenoyl-CoA in the peroxisome. 3-hydroxyacyl-CoA dehydrogenase (n-3,C24:6), encoded by Hsd17b4 or Ehhadh.
- CoA + 3-oxo-(6Z,9Z,12Z,15Z,18Z,21Z)-tetracosahexaenoyl-CoA -> acetyl-coa + cervonyl coenzyme a in the peroxisome. acetyl-CoA C-acyltransferase (n-3,C24:6), encoded by LOC100754813 or LOC100753943.
- o2 + cervonyl coenzyme a -> hydrogen peroxide + (2E,4Z,7Z,10Z,13Z,16Z,19Z)-docosaheptaenoyl-coenzyme A in the peroxisome. acyl-CoA oxidase (n-3,C22:6), encoded by Acox1.
- h2o + (2E,4Z,7Z,10Z,13Z,16Z,19Z)-docosaheptaenoyl-coenzyme A <-> 3(s)-hydroxy-docosa-7,10,13,16-all-cis-tetraenoyl-coa in the peroxisome. 3-hydroxyacyl-CoA dehydratase (n-3,C22:6), encoded by Hsd17b4 or Ehhadh.
- NAD+ + 3(s)-hydroxy-docosa-7,10,13,16-all-cis-tetraenoyl-coa -> H+ + NADH + (7Z,10Z,13Z,16Z)-3-oxodocosatetraenoyl-CoA(4-) in the peroxisome. 3-hydroxyacyl-CoA dehydrogenase (n-3,C22:6), encoded by Hsd17b4 or Ehhadh.
- CoA + (7Z,10Z,13Z,16Z)-3-oxodocosatetraenoyl-CoA(4-) -> acetyl-coa + timnodonyl coenzyme a in the peroxisome. acetyl-CoA C-acyltransferase (n-3,C22:6), encoded by LOC100754813 or LOC100753943.
- o2 + timnodonyl coenzyme a -> hydrogen peroxide + (2Z,5Z,8Z,11Z,14Z,17Z)-eicosahexaenoyl-CoA in the peroxisome. acyl-CoA oxidase (n-3,C20:5), encoded by Acox1.
- h2o + (2Z,5Z,8Z,11Z,14Z,17Z)-eicosahexaenoyl-CoA <-> (S)-3-hyroxy-(5Z,8Z,11Z,14Z,17Z)-eicosapentaenoyl-CoA in the peroxisome. 3-hydroxyacyl-CoA dehydratase (n-3,C20:5), encoded by Hsd17b4 or Ehhadh.
- NAD+ + (S)-3-hyroxy-(5Z,8Z,11Z,14Z,17Z)-eicosapentaenoyl-CoA -> H+ + NADH + 3-oxo-(5Z,8Z,11Z,14Z,17Z)-eicosapentaenoyl-CoA in the peroxisome. 3-hydroxyacyl-CoA dehydrogenase (n-3,C20:5), encoded by Hsd17b4 or Ehhadh.
- CoA + 3-oxo-(5Z,8Z,11Z,14Z,17Z)-eicosapentaenoyl-CoA -> acetyl-coa + (3z,6z,9z,12z,15z)-octadecapentaenoyl-coa (c18:5 fatty acyl-coa, derived from c20:5) in the peroxisome. acetyl-CoA C-acyltransferase (n-3,C20:5), encoded by LOC100754813 or LOC100753943.
- (2Z,6Z,9Z,12Z,15Z)-octadecapentenoyl-CoA <-> (3z,6z,9z,12z,15z)-octadecapentaenoyl-coa (c18:5 fatty acyl-coa, derived from c20:5) in the peroxisome. Dodecenoyl-CoA isomerase (n-3,C18:5), encoded by Eci2 or Ehhadh.
- h2o + CoA + NAD+ + (3z,6z,9z,12z,15z)-octadecapentaenoyl-coa (c18:5 fatty acyl-coa, derived from c20:5) -> H+ + acetyl-coa + NADH + (4Z,7Z,10Z,13Z)-hexadecatetraenoyl-CoA in the peroxisome. Beta oxidation of fatty acid, encoded by Hsd17b4 or (Ehhadh and Scp2) or LOC100753943 or LOC100754813.
- h2o + CoA + NAD+ + timnodonyl coenzyme a -> H+ + acetyl-coa + NADH + stearidonyl coenzyme a in the peroxisome. Beta Oxidation of Long Chain Fatty Acid, encoded by (Hsd17b4 or Ehhadh) and (Scp2 or LOC100753943 or LOC100754813).
- o2 + hexacosanoyl coa n c260coa c47h82n7o17p3s -> hydrogen peroxide + trans-2,3-dehydrohexacosanoyl-coa in the peroxisome. acyl-CoA oxidase (n-C26:0), encoded by Acox1.
- h2o + trans-2,3-dehydrohexacosanoyl-coa <-> 3-hydroxyhexacosanoyl coa in the peroxisome. 3-hydroxyacyl-CoA dehydratase (n-C26:0), encoded by Hsd17b4 or Ehhadh.
- CoA + 3-hydroxyhexacosanoyl coa -> acetyl-coa + Lignoceroyl coenzyme A in the peroxisome. acetyl-CoA C-acyltransferase (n-C26:0), encoded by LOC100754813 or LOC100753943.
- o2 + Lignoceroyl coenzyme A -> hydrogen peroxide + (2e)-tetracosenoyl-coa in the peroxisome. acyl-CoA oxidase (n-C24:0), encoded by Acox1.
- h2o + (2e)-tetracosenoyl-coa <-> 3-hydroxytetracosanoyl-coa in the peroxisome. 3-hydroxyacyl-CoA dehydratase (n-C24:0), encoded by Hsd17b4 or Ehhadh.
- NAD+ + 3-hydroxytetracosanoyl-coa -> H+ + NADH + 3-oxotetracosanoyl-coa in the peroxisome. 3-hydroxyacyl-CoA dehydrogenase (n-C24:0), encoded by Hsd17b4 or Ehhadh.
- CoA + 3-oxotetracosanoyl-coa -> acetyl-coa + docosanoyl coenzyme a in the peroxisome. acetyl-CoA C-acyltransferase (n-C24:0), encoded by LOC100754813 or LOC100753943.
- o2 + docosanoyl coenzyme a -> hydrogen peroxide + (2e)-docosenoyl coenzyme a in the peroxisome. acyl-CoA oxidase (n-C22:0), encoded by Acox1.
- h2o + (2e)-docosenoyl coenzyme a <-> 3-hydroxydocosanoyl-coa (4-) in the peroxisome. 3-hydroxyacyl-CoA dehydratase (n-C22:0), encoded by Hsd17b4 or Ehhadh.
- NAD+ + 3-hydroxydocosanoyl-coa (4-) -> H+ + NADH + 3-oxodocosanoyl-coa(4-) in the peroxisome. 3-hydroxyacyl-CoA dehydrogenase (n-C22:0), encoded by Hsd17b4 or Ehhadh.
- CoA + 3-oxodocosanoyl-coa(4-) -> acetyl-coa + arachidyl coenzyme a in the peroxisome. acetyl-CoA C-acyltransferase (n-C22:0), encoded by LOC100754813 or LOC100753943.
- o2 + arachidyl coenzyme a -> hydrogen peroxide + trans-2-icosenoyl-CoA(4-) in the peroxisome. acyl-CoA oxidase (n-C20:0), encoded by Acox1.
- h2o + trans-2-icosenoyl-CoA(4-) <-> 3-hydroxyeicosanoyl-coa (4-) in the peroxisome. 3-hydroxyacyl-CoA dehydratase (n-C20:0), encoded by Hsd17b4 or Ehhadh.
- NAD+ + 3-hydroxyeicosanoyl-coa (4-) -> H+ + NADH + 3-oxoicosanoyl-coa(4-) in the peroxisome. 3-hydroxyacyl-CoA dehydrogenase (n-C20:0), encoded by Hsd17b4 or Ehhadh.
- CoA + 3-oxoicosanoyl-coa(4-) -> acetyl-coa + stearoyl-coa (n-c18:0coa) in the peroxisome. acetyl-CoA C-acyltransferase (n-C20:0), encoded by LOC100754813 or LOC100753943.
- o2 + stearoyl-coa (n-c18:0coa) -> hydrogen peroxide + trans-octadec-2-enoyl-coa in the peroxisome. acyl-CoA oxidase (n-C18:0), encoded by Acox1.
- h2o + trans-octadec-2-enoyl-coa -> H+ + CoA + elaidate in the peroxisome. peroxisomal acyl-CoA thioesterase (C18:12), encoded by Them5 or LOC100773433.
- CoA + atp c10h12n5o13p3 + elaidate -> diphosphate + amp c10h12n5o7p + trans-octadec-2-enoyl-coa in the peroxisome. fatty-acid--CoA ligase (n-C18:13), encoded by Acsl1 or Acsl3 or Acsl4 or Acsl5 or Acsl6 or Acsbg1 or Acsbg2 or LOC100773414.
- h2o + trans-octadec-2-enoyl-coa <-> 3-hydroxyoctadecanoyl-coa(4-) in the peroxisome. 3-hydroxyacyl-CoA dehydratase (n-C18:0), encoded by Hsd17b4 or Ehhadh.
- NAD+ + 3-hydroxyoctadecanoyl-coa(4-) -> H+ + NADH + 3-oxooctadecanoyl-coa(4-) in the peroxisome. 3-hydroxyacyl-CoA dehydrogenase (n-C18:0), encoded by Hsd17b4 or Ehhadh.
- CoA + 3-oxooctadecanoyl-coa(4-) -> acetyl-coa + palmitoyl-coa (n-c16:0coa) in the peroxisome. acetyl-CoA C-acyltransferase (n-C18:0), encoded by LOC100754813 or LOC100753943.
- o2 + palmitoyl-coa (n-c16:0coa) -> hydrogen peroxide + trans-hexadec-2-enoyl-coa in the peroxisome. acyl-CoA oxidase (n-C16:0), encoded by Acox1.
- h2o + trans-hexadec-2-enoyl-coa <-> (s)-3-hydroxyhexadecanoyl-coa in the peroxisome. 3-hydroxyacyl-CoA dehydratase (n-C16:0), encoded by Ehhadh.
- NAD+ + (s)-3-hydroxyhexadecanoyl-coa -> H+ + NADH + 3-oxohexadecanoyl-coa in the peroxisome. 3-hydroxyacyl-CoA dehydrogenase (n-C16:0), encoded by Hsd17b4 or Ehhadh.
- CoA + 3-oxohexadecanoyl-coa -> acetyl-coa + tetradecanoyl-coa (n-c14:0coa) in the peroxisome. acetyl-CoA C-acyltransferase (n-C16:0) (EC 2.3.1.155, 2.3.1.16, 2.3.1.9), encoded by LOC100754813 or LOC100753943.
- o2 + tetradecanoyl-coa (n-c14:0coa) -> hydrogen peroxide + (2e)-tetradecenoyl coenzyme a in the peroxisome. acyl-CoA oxidase (n-C14:0), encoded by Acox3 or Acox1.
- h2o + (2e)-tetradecenoyl coenzyme a <-> (s)-3-hydroxytetradecanoyl-coa in the peroxisome. 3-hydroxyacyl-CoA dehydratase (n-C14:0), encoded by Hsd17b4 or Ehhadh.
- NAD+ + (s)-3-hydroxytetradecanoyl-coa -> H+ + NADH + 3-oxotetradecanoyl-coa in the peroxisome. 3-hydroxyacyl-CoA dehydrogenase (n-C14:0), encoded by Hsd17b4 or Ehhadh.
- CoA + 3-oxotetradecanoyl-coa -> acetyl-coa + dodecanoyl-coa (n-c12:0coa) in the peroxisome. acetyl-CoA C-acyltransferase (n-C14:0) (EC 2.3.1.16, 2.3.1.9), encoded by LOC100754813 or LOC100753943.
- o2 + dodecanoyl-coa (n-c12:0coa) -> hydrogen peroxide + trans-dodec-2-enoyl-coa in the peroxisome. acyl-CoA oxidase (n-C12:0), encoded by Acox3 or Acox1.
- h2o + tetradecanoyl-coa (n-c14:0coa) -> H+ + CoA + tetradecanoate (n-c14:0) in the peroxisome. peroxisomal acyl-CoA thioesterase (C14:0), encoded by Them5 or LOC100773433.
- CoA + atp c10h12n5o13p3 + tetradecanoate (n-c14:0) -> diphosphate + amp c10h12n5o7p + tetradecanoyl-coa (n-c14:0coa) in the peroxisome. fatty-acid--CoA ligase (n-C14:0), encoded by Acsl3.
- h2o + palmitoyl-coa (n-c16:0coa) -> H+ + CoA + hexadecanoate (n-c16:0) in the peroxisome. peroxisomal acyl-CoA thioesterase (C16:0) (EC 3.1.2.2, 3.1.2.22), encoded by LOC100761464 or LOC100772859 or LOC100773723 or LOC100753522 or LOC100753222 or Ppt1 or Ppt2.
- CoA + atp c10h12n5o13p3 + hexadecanoate (n-c16:0) -> diphosphate + amp c10h12n5o7p + palmitoyl-coa (n-c16:0coa) in the peroxisome. fatty-acid--CoA ligase (n-C16:0), encoded by Acsl1 or Acsl3 or Acsbg1 or Acsl4 or Acsl6 or LOC100772169 or Acsbg2 or Acsl5 or LOC100773414 or Slc27a3.
- h2o + stearoyl-coa (n-c18:0coa) -> H+ + CoA + octadecanoate (n-c18:0) in the peroxisome. peroxisomal acyl-CoA thioesterase (C18:0), encoded by LOC100761464 or LOC100772859 or LOC100773723 or LOC100753522 or LOC100773433 or Baat.
- CoA + atp c10h12n5o13p3 + octadecanoate (n-c18:0) -> diphosphate + amp c10h12n5o7p + stearoyl-coa (n-c18:0coa) in the peroxisome. fatty-acid--CoA ligase (n-C18:0), encoded by Acsl1 or Acsl3 or Acsl4 or Acsl5 or Acsl6 or Acsbg1 or Acsbg2 or LOC100773414.
- h2o + arachidyl coenzyme a -> H+ + CoA + arachidate in the peroxisome. peroxisomal acyl-CoA thioesterase (C20:0), encoded by LOC100761464 or LOC100772859 or LOC100773723 or LOC100753522 or Ppt1 or LOC100773433.
- CoA + atp c10h12n5o13p3 + arachidate -> diphosphate + amp c10h12n5o7p + arachidyl coenzyme a in the peroxisome. fatty-acid--CoA ligase (n-C20:0), encoded by Acsl1 or Acsl3 or Acsl4 or Acsl5 or Acsl6 or Acsbg2 or LOC100773414.
- h2o + docosanoyl coenzyme a -> H+ + CoA + behenate, docosanoate in the peroxisome. peroxisomal acyl-CoA thioesterase (C22:0), encoded by LOC100761464 or LOC100772859 or LOC100773723 or LOC100753522 or LOC100773433 or Baat.
- CoA + atp c10h12n5o13p3 + behenate, docosanoate -> diphosphate + amp c10h12n5o7p + docosanoyl coenzyme a in the peroxisome. fatty-acid--CoA ligase (n-C22:0), encoded by Acsl1 or Acsl3 or Slc27a2 or Slc27a2 or Acsl4 or Acsl6 or LOC100772169 or Acsbg2 or Acsl5 or LOC100773414.
- h2o + Lignoceroyl coenzyme A -> H+ + CoA + lignocerate; tetracosanoic acid in the peroxisome. peroxisomal acyl-CoA thioesterase (C24:0), encoded by LOC100761464 or LOC100772859 or LOC100773723 or LOC100753522 or LOC100773433 or Baat.
- CoA + atp c10h12n5o13p3 + lignocerate; tetracosanoic acid -> diphosphate + amp c10h12n5o7p + Lignoceroyl coenzyme A in the peroxisome. fatty-acid--CoA ligase (n-C24:0), encoded by Acsf3 or Slc27a1 or Acsbg2 or LOC100773414 or Slc27a2 or Slc27a3 or Slc27a4 or Slc27a5 or Slc27a6.
- h2o + 9-octadecenoyl-coa; cis-9-octadecenoyl-coa -> H+ + CoA + octadecenoate (n-c18:1) in the cytosol. acyl-coenzyme A thioesterase (n-C18:1CoA), encoded by Acot7 or Acot11 or Acot13 or Acot12 or Them4.
- atp c10h12n5o13p3 + CoA + octadecenoate (n-c18:1) -> amp c10h12n5o7p + diphosphate + octadecenoyl-coa (n-c18:1coa) in the cytosol. C181 fatty acid activation, encoded by Acsl1 or Acsl3 or Acsbg1 or Acsl4 or Acsl6 or LOC100772169 or Acsbg2 or Acsl5 or LOC100773414 or Slc27a3.
- h2o + 9-octadecenoyl-coa; cis-9-octadecenoyl-coa -> CoA + H+ + octadecenoate (n-c18:1); cis-9-octadecenoate in the mitochondrion. mitochondrial acyl-CoA thioesterase (C18:1), encoded by Acot7 or Acot11 or Acot13 or Them4 or Them5.
- c8:1fatty acyl-carnitine, derived from c18:4 [peroxisome] -> c8:1fatty acyl-carnitine, derived from c18:4 [cytosol]. Beta oxidation of fatty acid, no gene assigned.
- c8:1fatty acyl-carnitine, derived from c18:4 [cytosol] -> c8:1fatty acyl-carnitine, derived from c18:4 [mitochondrion]. Beta oxidation of fatty acid, encoded by Slc25a20.
- acetyl-coa + l-carnitine <-> CoA + o acetylcarnitine c9h17no4 in the endoplasmic reticulum. carnitine O-acetyltransferase, endolasmic reticulum (EC 2.3.1.7), encoded by Crat.
- CoA + o acetylcarnitine c9h17no4 -> acetyl-coa + l-carnitine in the mitochondrion. carnitine O-aceyltransferase, mitochondrial (EC 2.3.1.7), encoded by Crat.
- 2,6 dimethylheptanoyl carnitine [cytosol] -> 2,6 dimethylheptanoyl carnitine [mitochondrion]. 2,6 dimethylheptanoyl crn transport, encoded by Slc25a20.
- CoA + 2,6 dimethylheptanoyl carnitine -> l-carnitine + 2,6 dimethylheptanoyl-coa in the mitochondrion. carnitine fatty-acyl transferase (2,6 dimethylheptanoly carnitine), encoded by Cpt2.
- atp c10h12n5o13p3 [cytosol] + CoA [cytosol] + 13z)-13-docosenoic acid [extracellular space] -> amp c10h12n5o7p [cytosol] + diphosphate [cytosol] + Docosenoyl-CoA [cytosol]. Absorption Or Uptake of 13-Docosenoic Acid into Cells, encoded by Slc27a1 or Slc27a2 or Slc27a3 or Slc27a4 or Slc27a5 or Slc27a6.
- CoA + atp c10h12n5o13p3 + trans-vaccenate -> diphosphate + amp c10h12n5o7p + cis-vaccenoyl CoA in the peroxisome. fatty-acid--CoA ligase (n-C18:12), encoded by Acsl1 or Acsl3 or Acsl4 or Acsl5 or Acsl6 or Acsbg1 or Acsbg2 or LOC100773414.
- o2 + cis-vaccenoyl CoA -> hydrogen peroxide + (2E,9Z)-octadecadienoyl-CoA(4-) in the peroxisome. Acyl Coenzyme A Oxidase, encoded by Acox3 or Acox1.
- CoA + atp c10h12n5o13p3 + 5,8,11,14,17-eicosapentenoic acid -> diphosphate + amp c10h12n5o7p + timnodonyl coenzyme a in the peroxisome. fatty-acid--CoA ligase (n-C20:5), encoded by Acsl1 or Acsl3 or Acsl4 or Acsl6 or Acsbg1 or Acsbg2 or LOC100773414.
- atp c10h12n5o13p3 + CoA + phytanic acid -> amp c10h12n5o7p + diphosphate + phytanoyl-coa(4-) in the cytosol. fatty-acid--CoA ligase (EC 6.2.1.24), encoded by Slc27a2 or Acsl1.
- CoA + atp c10h12n5o13p3 + cervonic acid, c22:6 n-3 -> diphosphate + amp c10h12n5o7p + cervonyl coenzyme a in the peroxisome. fatty-acid--CoA ligase (n-C22:6), encoded by Acsl3 or Acsl1.
- CoA + atp c10h12n5o13p3 + butyrate (n-c4:0) -> amp c10h12n5o7p + diphosphate + butanoyl-coa in the mitochondrion. fatty-acid--CoA ligase (butanoate), mitochondrial (EC 6.2.1.2), encoded by Acss3 or LOC100767739 or LOC100767354 or Acsm3.
- h2o + CoA + NAD+ + FAD + c13:0 fatty acyl-coa -> acetyl-coa + H+ + NADH + FADH2 + c11:0 fatty acyl-coa in the mitochondrion. Beta oxidation of long chain fatty acid (odd chain), encoded by (Acadl or Acadm) and (Echs1 or Hadh) and Hadha and (Acaa2 or Hadhb).
- h2o + CoA + NAD+ + FAD + c11:0 fatty acyl-coa -> acetyl-coa + H+ + NADH + FADH2 + c9:0 fatty acyl-coa in the mitochondrion. Beta oxidation of long chain fatty acid (odd chain), encoded by (Acadl or Acadm) and (Echs1 or Hadh or Hadha) and (Acaa2 or Hadhb).
- h2o + CoA + NAD+ + FAD + c9:0 fatty acyl-coa -> acetyl-coa + H+ + NADH + FADH2 + c7:0 fatty acyl-coa in the mitochondrion. Beta oxidation of long chain fatty acid (odd chain), encoded by Acadm and Echs1 and Hadh and Acaa2.
- h2o + CoA + NAD+ + FAD + c7:0 fatty acyl-coa -> acetyl-coa + H+ + NADH + FADH2 + c5:0 fatty acyl-coa in the mitochondrion. Beta oxidation of long chain fatty acid (odd chain), encoded by Acadm and Echs1 and Hadh and Acaa2.
- h2o + CoA + NAD+ + FAD + c5:0 fatty acyl-coa -> acetyl-coa + H+ + NADH + FADH2 + propanoyl-coa in the mitochondrion. Beta oxidation of long chain fatty acid (odd chain), encoded by (Acads or Acadm or Acadsb or Acadl) and Hadha and Hadhb.
- CoA + atp c10h12n5o13p3 + hexadecanediocacid -> amp c10h12n5o7p + diphosphate + hexadecanedioyl coenzyme a in the endoplasmic reticulum. Fatty Acid Activation (C16Dc), Endoplasmatic Reticulum, encoded by Acsl5.
- hexadecanedioyl coenzyme a [endoplasmic reticulum] -> hexadecanedioyl coenzyme a [peroxisome]. Transport of Hexadecanedioyl Coa, encoded by Dbi.
- h2o + o2 + CoA + NAD+ + hexadecanedioyl coenzyme a -> hydrogen peroxide + H+ + acetyl-coa + NADH + tetradecanedioyl coenzyme a in the peroxisome. Fatty Acid Beta Oxidation (C16Dc->C14Dc), Peroxisomal, encoded by Acox1 and Ehhadh and Hsd17b4 and LOC100754813.
- h2o + o2 + CoA + NAD+ + tetradecanedioyl coenzyme a -> hydrogen peroxide + H+ + acetyl-coa + NADH + dodecanedioyl coenzyme a in the peroxisome. Fatty Acid Beta Oxidation (C14Dc->C12Dc), Peroxisomal, encoded by Acox1 and Ehhadh and Hsd17b4 and LOC100754813.
- h2o + o2 + CoA + NAD+ + dodecanedioyl coenzyme a -> hydrogen peroxide + H+ + acetyl-coa + NADH + sebacoyl coenzyme a in the peroxisome. Fatty Acid Beta Oxidation (C12Dc->C10Dc), Peroxisomal, encoded by Acox1 and Ehhadh and Hsd17b4 and LOC100754813.
- h2o + o2 + CoA + NAD+ + sebacoyl coenzyme a -> hydrogen peroxide + H+ + acetyl-coa + NADH + suberyl-coa; octadioyl-coa in the peroxisome. Fatty Acid Beta Oxidation (C10Dc->C8Dc), encoded by Acox1 and Ehhadh and Hsd17b4 and LOC100754813.
- h2o + o2 + CoA + NAD+ + suberyl-coa; octadioyl-coa -> hydrogen peroxide + H+ + acetyl-coa + NADH + adipoyl-coa; 5-carboxypentanoyl-coa in the peroxisome. Fatty Acid Beta Oxidation (C8Dc->C6Dc), Peroxisomal, encoded by Acox1 and Ehhadh and Hsd17b4 and LOC100754813.
- h2o + o2 + CoA + NAD+ + adipoyl-coa; 5-carboxypentanoyl-coa -> hydrogen peroxide + H+ + acetyl-coa + NADH + succinyl-coa in the peroxisome. Fatty Acid Beta Oxidation (C6Dc->C4Dc), Peroxisomal, encoded by Acox1 and Ehhadh and Hsd17b4 and LOC100754813.
- h2o + o2 + CoA + NAD+ + tetracosapentaenoyl coenzyme a, n-3 -> hydrogen peroxide + H+ + acetyl-coa + NADH + clupanodonyl coa in the peroxisome. Beta oxidation of long chain fatty acid, encoded by Acox1 and (Hsd17b4 or Ehhadh) and (Scp2 or LOC100753943 or LOC100754813).
- clupanodonyl coa + FAD -> FADH2 + 2-trans-7,10,13,16,19-all-cis-docosahexaenoyl-coa in the peroxisome. acyl-CoA dehydrogenase (n-3,C22:5), encoded by Acox1.
- h2o + 2-trans-7,10,13,16,19-all-cis-docosahexaenoyl-coa <-> 3(s)-hydroxy-docosa-7,10,13,16,19-all-cis-pentaenoyl-coa in the peroxisome. 3-hydroxyacyl-CoA dehydratase (n-3,C22:5), encoded by Hsd17b4 or Ehhadh.
- NAD+ + 3(s)-hydroxy-docosa-7,10,13,16,19-all-cis-pentaenoyl-coa -> H+ + NADH + 3-oxo-docosa-7,10,13,16,19-all-cis-pentaenoyl-coa in the peroxisome. 3-hydroxyacyl-CoA dehydrogenase (n-3,C22:5), encoded by Hsd17b4 or Ehhadh.